One subsystem of iCyj826 (Fxe/biomodels), a genome-scale metabolic model of an organism or community that the file does not name: 5 reactions and 4 genes.
The model file names no subsystems; reactions are grouped by the subsystem or pathway that their identifiers have in BiGG, VMH, KEGG or MetaCyc, so a group may be only a fragment of its pathway.

reaction | equation | compartment | EC | gene rule | PMID
Pyridoxamine-5'-phosphate:oxygen oxidoreductase (deaminating) | H2O + O2 + Pyridoxamine phosphate => NH3 + H2O2 + Pyridoxal phosphate | cytosol | 1.4.3.5 | Cyan7822_4340 | -
Pyridoxine 5-phosphate:oxygen oxidoreductase (deaminating) | O2 + Pyridoxine phosphate <=> H2O2 + H+ + Pyridoxal phosphate | cytosol | 1.4.3.5 | Cyan7822_4340 | -
D-erythrose 4-phosphate:NAD+ oxidoreductase | H2O + NAD + D-Erythrose4-phosphate <=> NADH + 2 H+ + 4-Phosphoerythronate | cytosol | 1.2.1.72 | Cyan7822_4423 | -
NAD-dependent threonine 4-phosphate dehydrogenase | NAD + 4-(Phosphonooxy)-threonine => NADH + H+ + 2-Amino-3-oxo-4-phosphonooxybutyrate | cytosol | 1.1.1.262 | Cyan7822_0196 | -
pyridoxine 5'-phosphate synthase | 1-deoxy-D-xylulose5-phosphate + 3-Amino-2-oxopropyl phosphate <=> 2 H2O + 2 H+ + Phosphate + Pyridoxine phosphate | cytosol | 2.6.99.2 | Cyan7822_5110 | -

Subsystem: Vitamin B6 metabolism